One subsystem of scoGEM, a genome-scale metabolic model of Streptomyces coelicolor A3(2): 1 reaction and 4 genes.
The model file names no subsystems; reactions are grouped by the subsystem or pathway that their identifiers have in BiGG, VMH, KEGG or MetaCyc, so a group may be only a fragment of its pathway.

- Choline + NAD+ → Betaine aldehyde + H+ + NADH in the cytoplasm. choline dehydrogenase (EC 1.1.1.1, 1.1.99.1), encoded by SC2A6.14 or SCJ12.11c or SCO1705 or SC9H11.16c..

Genes: SC2A6.14, SCJ12.11c, SCO1705, SC9H11.16c.

Subsystem: Other Amino Acid Metabolism